KBase model GCF_000013225.1: Transport
Organism: Synechococcus sp. JA-2-3B'a(2-13)
39 reactions and 27 genes.
The model file names no subsystems; reactions are grouped by the subsystem or pathway that their identifiers have in BiGG, VMH, KEGG or MetaCyc, so a group may be only a fragment of its pathway.

1. Lead (Pb+2) ABC transporter
   H2O [cytosol] + ATP [cytosol] + Pb [cytosol] → ADP [cytosol] + Phosphate [cytosol] + H+ [cytosol] + Pb [extracellular space]
   Genes: CYB_RS07045 and CYB_RS11175

2. oligopeptide-transporting ATPase, EC 3.6.3.23, 3.A.1.5.-
   H2O [cytosol] + ATP [cytosol] + L-alanylglycine [extracellular space] → ADP [cytosol] + Phosphate [cytosol] + H+ [cytosol] + L-alanylglycine [cytosol]
   Genes: CYB_RS01185 or CYB_RS05630 or CYB_RS08965 or CYB_RS03720

3. Dipeptide transport via ABC system (ala-thr), EC 3.A.1.5.-
   H2O [cytosol] + ATP [cytosol] + ala-L-Thr-L [extracellular space] → ADP [cytosol] + Phosphate [cytosol] + H+ [cytosol] + ala-L-Thr-L [cytosol]
   Genes: CYB_RS01185 or CYB_RS05630 or CYB_RS08965 or CYB_RS03720

4. Dipeptide transport via ABC system (ala-glu), EC 3.A.1.5.-
   H2O [cytosol] + ATP [cytosol] + ala-L-glu-L [extracellular space] → ADP [cytosol] + Phosphate [cytosol] + H+ [cytosol] + ala-L-glu-L [cytosol]
   Genes: CYB_RS01185 or CYB_RS05630 or CYB_RS08965 or CYB_RS03720

5. oligopeptide-transporting ATPase, EC 3.6.3.23, 3.A.1.5.-
   H2O [cytosol] + ATP [cytosol] + Cys-Gly [extracellular space] → ADP [cytosol] + Phosphate [cytosol] + H+ [cytosol] + Cys-Gly [cytosol]
   Genes: CYB_RS01185 or CYB_RS05630 or CYB_RS08965 or CYB_RS03720

6. Ammonia transport via diffusion
   NH3 [extracellular space] ⇌ NH3 [cytosol]
   Genes: CYB_RS12890

7. oligopeptide-transporting ATPase, EC 3.6.3.23, 3.A.1.5.-
   H2O [cytosol] + ATP [cytosol] + Gly-Met [extracellular space] → ADP [cytosol] + Phosphate [cytosol] + H+ [cytosol] + Gly-Met [cytosol]
   Genes: CYB_RS01185 or CYB_RS05630 or CYB_RS08965 or CYB_RS03720

8. cytochrome oxidase bo3 (ubiquinol-8: 2.5 protons)
   0.5 O2 [cytosol] + 2.5 H+ [cytosol] + Ubiquinol-8 [cytosol] → H2O [cytosol] + 2.5 H+ [extracellular space] + Ubiquinone-8 [cytosol]
   Genes: (CYB_RS05735 and CYB_RS05740) or CYB_RS06410

9. Choline ABC transport
   H2O [cytosol] + ATP [cytosol] + Choline sulfate [extracellular space] → ADP [cytosol] + Phosphate [cytosol] + H+ [cytosol] + Choline sulfate [cytosol]
   Genes: CYB_RS00125

10. oligopeptide-transporting ATPase, EC 3.6.3.23, 3.A.1.5.-
   H2O [cytosol] + ATP [cytosol] + ala-L-asp-L [extracellular space] → ADP [cytosol] + Phosphate [cytosol] + H+ [cytosol] + ala-L-asp-L [cytosol]
   Genes: CYB_RS01185 or CYB_RS05630 or CYB_RS08965 or CYB_RS03720

11. Gly-Phe ABC transporters, EC 3.A.1.5.-
   H2O [cytosol] + ATP [cytosol] + Gly-Phe [extracellular space] → ADP [cytosol] + Phosphate [cytosol] + H+ [cytosol] + Gly-Phe [cytosol]
   Genes: CYB_RS01185 or CYB_RS05630 or CYB_RS08965 or CYB_RS03720

12. Gly-Cys ABC transporters, EC 3.A.1.5.-
   H2O [cytosol] + ATP [cytosol] + Gly-Cys [extracellular space] → ADP [cytosol] + Phosphate [cytosol] + H+ [cytosol] + Gly-Cys [cytosol]
   Genes: CYB_RS01185 or CYB_RS05630 or CYB_RS08965 or CYB_RS03720

13. oligopeptide-transporting ATPase, EC 3.6.3.23, 3.A.1.5.-
   H2O [cytosol] + ATP [cytosol] + Gly-Gln [extracellular space] → ADP [cytosol] + Phosphate [cytosol] + H+ [cytosol] + Gly-Gln [cytosol]
   Genes: CYB_RS01185 or CYB_RS05630 or CYB_RS08965 or CYB_RS03720

14. Mg2+-importing ATPase, EC 3.6.3.2, 7.2.2.m
   H2O [cytosol] + ATP [cytosol] + Mg [extracellular space] → ADP [cytosol] + Phosphate [cytosol] + H+ [cytosol] + Mg [cytosol]

15. monosaccharide-transporting ATPase, EC 3.6.3.17
   H2O [cytosol] + ATP [cytosol] + Thyminose [extracellular space] → ADP [cytosol] + Phosphate [cytosol] + H+ [cytosol] + Thyminose [cytosol]
   Genes: CYB_RS01840 and CYB_RS07855

16. Arsenate transporter
   Arsenate [cytosol] → Arsenate [extracellular space]
   Genes: CYB_RS09055

17. Gly-Try ABC transporters, EC 3.A.1.5.-
   H2O [cytosol] + ATP [cytosol] + Gly-Tyr [extracellular space] → ADP [cytosol] + Phosphate [cytosol] + H+ [cytosol] + Gly-Tyr [cytosol]
   Genes: CYB_RS01185 or CYB_RS05630 or CYB_RS08965 or CYB_RS03720

18. Proton sodium antiport
   H+ [cytosol] + Na+ [extracellular space] ⇌ H+ [extracellular space] + Na+ [cytosol]
   Genes: CYB_RS13340 or (CYB_RS03430 and CYB_RS11960) or (CYB_RS03430 and CYB_RS11960)

19. chlorideion transport out via diffusion
   Cl- [cytosol] ⇌ Cl- [extracellular space]
   Genes: CYB_RS10245

20. oligopeptide-transporting ATPase, EC 3.6.3.23, 3.A.1.5.-
   H2O [cytosol] + ATP [cytosol] + Ala-Leu [extracellular space] → ADP [cytosol] + Phosphate [cytosol] + H+ [cytosol] + Ala-Leu [cytosol]
   Genes: CYB_RS01185 or CYB_RS05630 or CYB_RS08965 or CYB_RS03720

21. oligopeptide-transporting ATPase, EC 3.6.3.23
   H2O [cytosol] + ATP [cytosol] + gly-asp-L [extracellular space] → ADP [cytosol] + Phosphate [cytosol] + H+ [cytosol] + gly-asp-L [cytosol]
   Genes: CYB_RS01185 or CYB_RS05630 or CYB_RS08965 or CYB_RS03720

22. Dipeptide transport via ABC system (gly-pro-L), EC 3.A.1.5.-
   H2O [cytosol] + ATP [cytosol] + gly-pro-L [extracellular space] → ADP [cytosol] + Phosphate [cytosol] + H+ [cytosol] + gly-pro-L [cytosol]
   Genes: CYB_RS01185 or CYB_RS05630 or CYB_RS08965 or CYB_RS03720

23. sulfate transport in via proton symport, EC 2.A.53.-.-
   Sulfate [extracellular space] + H+ [extracellular space] ⇌ Sulfate [cytosol] + H+ [cytosol]
   Genes: CYB_RS09155 and CYB_RS07665

24. cytochrome-c oxidase (H+/e- = 2), EC 1.9.3.1
   0.5 O2 [cytosol] + 6 H+ [cytosol] + 2 Cytochrome c2+ [cytosol] ⇌ H2O [cytosol] + 4 H+ [extracellular space] + 2 Cytochrome c3+ [cytosol]
   Genes: CYB_RS12855 and CYB_RS12860 and CYB_RS12850

25. D-ribose transport out via ABC system, EC 3.A.1.2.-
   H2O [cytosol] + ATP [cytosol] + D-Ribose [cytosol] → ADP [cytosol] + Phosphate [cytosol] + H+ [cytosol] + D-Ribose [extracellular space]
   Genes: CYB_RS01840 and CYB_RS07855

26. Gly-Leu ABC transporters, EC 3.A.1.5.-
   H2O [cytosol] + ATP [cytosol] + Gly-Leu [extracellular space] → ADP [cytosol] + Phosphate [cytosol] + H+ [cytosol] + Gly-Leu [cytosol]
   Genes: CYB_RS01185 or CYB_RS05630 or CYB_RS08965 or CYB_RS03720

27. Biotin ABC transporter
   H2O [cytosol] + ATP [cytosol] + BIOT [extracellular space] → ADP [cytosol] + Phosphate [cytosol] + H+ [cytosol] + BIOT [cytosol]
   Genes: CYB_RS04995 and CYB_RS11690

28. ABC-type manganese permease complex, EC 3.6.3.35, 3.A.1.15.-, 7.2.2.c
   H2O [cytosol] + ATP [cytosol] + Mn2+ [extracellular space] → ADP [cytosol] + Phosphate [cytosol] + Mn2+ [cytosol] + H+ [cytosol]
   Genes: CYB_RS05520 and CYB_RS05515

29. O2 transport via diffusion
   O2 [extracellular space] ⇌ O2 [cytosol]

30. Dipeptide transport via ABC system (gly-glu)
   H2O [cytosol] + ATP [cytosol] + gly-glu-L [extracellular space] → ADP [cytosol] + Phosphate [cytosol] + H+ [cytosol] + gly-glu-L [cytosol]
   Genes: CYB_RS01185 or CYB_RS05630 or CYB_RS08965 or CYB_RS03720

31. oligopeptide-transporting ATPase, EC 3.6.3.23, 3.A.1.5.-
   H2O [cytosol] + ATP [cytosol] + Ala-Gln [extracellular space] → ADP [cytosol] + Phosphate [cytosol] + H+ [cytosol] + Ala-Gln [cytosol]
   Genes: CYB_RS01185 or CYB_RS05630 or CYB_RS08965 or CYB_RS03720

32. Dipeptide transport via ABC system (met-ala), EC 3.A.1.5.-
   H2O [cytosol] + ATP [cytosol] + met-L-ala-L [extracellular space] → ADP [cytosol] + Phosphate [cytosol] + H+ [cytosol] + met-L-ala-L [cytosol]
   Genes: CYB_RS01185 or CYB_RS05630 or CYB_RS08965 or CYB_RS03720

33. Dipeptide transport via ABC system (gly-asn), EC 3.A.1.5.-
   H2O [cytosol] + ATP [cytosol] + gly-asn-L [extracellular space] → ADP [cytosol] + Phosphate [cytosol] + H+ [cytosol] + gly-asn-L [cytosol]
   Genes: CYB_RS01185 or CYB_RS05630 or CYB_RS08965 or CYB_RS03720

34. oligopeptide-transporting ATPase, EC 3.6.3.23, 3.A.1.5.-
   H2O [cytosol] + ATP [cytosol] + Ala-His [extracellular space] → ADP [cytosol] + Phosphate [cytosol] + H+ [cytosol] + Ala-His [cytosol]
   Genes: CYB_RS01185 or CYB_RS05630 or CYB_RS08965 or CYB_RS03720

35. CO2 transporter via diffusion
   CO2 [extracellular space] ⇌ CO2 [cytosol]

36. transport of 4-hydroxybenzyl alcohol [extraorganism-cytosol](passive)
   4-Hydroxy-benzylalcohol [cytosol] → 4-Hydroxy-benzylalcohol [extracellular space]

37. cobalt transport in/out via permease (no H+)
   Co2+ [extracellular space] → Co2+ [cytosol]

38. Copper transport via ABC system
   H2O [cytosol] + ATP [cytosol] + Cu2+ [extracellular space] → ADP [cytosol] + Phosphate [cytosol] + Cu2+ [cytosol] + H+ [cytosol]
   Genes: CYB_RS07045 and CYB_RS11175

39. Copper-transporting ATPase, EC 3.6.3.-, 3.6.3.4, 3.A.3.-.-
   H2O [cytosol] + ATP [cytosol] + Cu2+ [cytosol] → ADP [cytosol] + Phosphate [cytosol] + Cu2+ [extracellular space] + H+ [cytosol]
   Genes: CYB_RS07045 and CYB_RS11175

Genes: CYB_RS07045, CYB_RS11175, CYB_RS01185, CYB_RS05630, CYB_RS08965, CYB_RS03720, CYB_RS12890, CYB_RS05735, CYB_RS05740, CYB_RS06410, CYB_RS00125, CYB_RS01840, CYB_RS07855, CYB_RS09055, CYB_RS13340, CYB_RS03430, CYB_RS11960, CYB_RS10245, CYB_RS09155, CYB_RS07665, CYB_RS12855, CYB_RS12860, CYB_RS12850, CYB_RS04995, CYB_RS11690, CYB_RS05520, CYB_RS05515